bin18_SPAdes_re-assembly_contigs.fa_assembly.RAST.mdl (vicru93/Community-scale-metabolic-modelling-in-AD): Vitamin B6 metabolism
Organism: an organism or community that the file does not name
5 reactions and 10 genes.
The model file names no subsystems; reactions are grouped by the subsystem or pathway that their identifiers have in BiGG, VMH, KEGG or MetaCyc, so a group may be only a fragment of its pathway.

reaction | equation | compartment | EC | gene rule | PMID
rxn03951_c0: NAD-dependent threonine 4-phosphate dehydrogenase | NAD + 4-(Phosphonooxy)-threonine <-> NADH + H+ + 2-Amino-3-oxo-4-phosphonooxybutyrate | cytosol | 1.1.1.262 | bin18_SPAdes_re-assembly_contigs.fa_assembly.RAST.CDS.863 and bin18_SPAdes_re-assembly_contigs.fa_assembly.RAST.CDS.863_mRNA | -
rxn02939_c0: 4-phospho-D-erythronate:NAD+ 2-oxidoreductase | NAD + 4-Phosphoerythronate <-> NADH + H+ + 2-Oxo-3-hydroxy-4-phosphobutanoate | cytosol | 1.1.1.290 | bin18_SPAdes_re-assembly_contigs.fa_assembly.RAST.CDS.1167 and bin18_SPAdes_re-assembly_contigs.fa_assembly.RAST.CDS.1167_mRNA | -
rxn03445_c0: O-Phospho-4-hydroxy-L-threonine:2-oxoglutarate aminotransferase | 2-Oxoglutarate + 4-(Phosphonooxy)-threonine <-> L-Glutamate + 2-Oxo-3-hydroxy-4-phosphobutanoate | cytosol | 2.6.1.52 | bin18_SPAdes_re-assembly_contigs.fa_assembly.RAST.CDS.1504 and bin18_SPAdes_re-assembly_contigs.fa_assembly.RAST.CDS.1504_mRNA | -
rxn03446_c0: O-Phospho-4-hydroxy-L-threonine phospho-lyase (adding water) | H2O + 4-(Phosphonooxy)-threonine -> Phosphate + 4-Hydroxy-L-threonine | cytosol | 4.2.3.1 | bin18_SPAdes_re-assembly_contigs.fa_assembly.RAST.CDS.1824_mRNA and bin18_SPAdes_re-assembly_contigs.fa_assembly.RAST.CDS.1824 and bin18_SPAdes_re-assembly_contigs.fa_assembly.RAST.CDS.1933 and bin18_SPAdes_re-assembly_contigs.fa_assembly.RAST.CDS.1933_mRNA | -
rxn05144_c0: Pyridoxal 5-phosphate synthase | L-Glutamine + Glyceraldehyde3-phosphate + D-Ribulose5-phosphate -> 3 H2O + Phosphate + Pyridoxal phosphate + L-Glutamate + H+ | cytosol | - | - | -